Ribosome biogenesis in eukaryotes - Burkholderia sp. FERM BP-3421
KEGG pathway burf03008
Organism: Burkholderia sp. FERM BP-3421 (Prokaryotes > Bacteria > Betaproteobacteria > Burkholderia)
Genes are placed on KEGG's reference pathway by orthology. The organism may not use every step.
Only part of this genome's gene assignments is listed here.
Class: Genetic Information Processing > Translation

Ribosomes are the cellular factories responsible for making proteins. In eukaryotes, ribosome biogenesis involves the production and correct assembly of four rRNAs and about 80 ribosomal proteins. It requires hundreds of factors not present in the mature particle. In the absence of these proteins, ribosome biogenesis is stalled and cell growth is terminated even under optimal growth conditions. The primary pre-rRNA transcript is assembled into the 90S pre-ribosome, which contains both 40S and 60S assembly factors. Within this complex, the pre-rRNA is cleaved. pre-60S ribosomes are subjected to several sequential processing steps in the nucleoplasm involving numerous assembly intermediates before it is exported to the cytoplasm and matured into the 60S ribosomal subunit. The pre-40S ribosome is matured to the small ribosomal subunit in the cytoplasm by cleavage.

Genes
rnc (Bsp3421_003551): ribonuclease III [K03685; EC 3.1.26.3]
orn (Bsp3421_003485): oligoribonuclease [K13288; EC 3.1.-.-]
